One subsystem of ProkkaHalomonasModel (EnuhBlaise/Halomonas-elongata-Genome-Scale-Model), a genome-scale metabolic model of an organism or community that the file does not name: 7 reactions and 12 genes.
The model file names no subsystems; reactions are grouped by the subsystem or pathway that their identifiers have in BiGG, VMH, KEGG or MetaCyc, so a group may be only a fragment of its pathway.

1. 3-hydroxyacyl-CoA dehydratase (3-hydroxyisobutyryl-CoA) (mitochondria), EC 4.2.1.17
   H2O + 2-Methylprop-2-enoyl-CoA => (S)-3-Hydroxyisobutyryl-CoA  (cytosol)

2. 2 Methylprop 2 enoyl CoA  2 Methylbut 2 enoyl CoA, EC 4.2.1.17
   H2O + Trans-2-Methylbut-2-enoyl-CoA <=> (S)-3-Hydroxy-2-methylbutyryl-CoA  (cytosol)
   Genes: JKPJFFLP_01430 or JKPJFFLP_04058

3. 3 hydroxyacyl CoA dehydrogenase  2 Methylacetoacetyl CoA, EC 1.1.1.35
   Nicotinamide adenine dinucleotide + (S)-3-Hydroxy-2-methylbutyryl-CoA <=> H+ + Nicotinamide adenine dinucleotide - reduced + 2-Methyl-3-acetoacetyl-CoA  (cytosol)
   Genes: JKPJFFLP_02302

4. 2-Methylacetyl-CoA thiolase, EC 2.3.1.9
   Coenzyme A + 2-Methyl-3-acetoacetyl-CoA => Acetyl-CoA + Propanoyl-CoA  (cytosol)
   Genes: JKPJFFLP_02303 or JKPJFFLP_04281

5. 2-oxoisovalerate dehydrogenase (acylating; 4-methyl-2-oxopentaoate), EC 1.2.1.25
   4-Methyl-2-oxopentanoate + Coenzyme A + Nicotinamide adenine dinucleotide => CO2 + Nicotinamide adenine dinucleotide - reduced + Isovaleryl-CoA  (cytosol)
   Genes: JKPJFFLP_00565 or (JKPJFFLP_04804 and JKPJFFLP_04805 and JKPJFFLP_04806) or (JKPJFFLP_00562 and JKPJFFLP_00563 and JKPJFFLP_00564 and JKPJFFLP_00565)

6. 2-oxoisovalerate dehydrogenase (acylating; 3-methyl-2-oxobutanoate), EC 1.2.1.25
   3-Methyl-2-oxobutanoate + Coenzyme A + Nicotinamide adenine dinucleotide => CO2 + Nicotinamide adenine dinucleotide - reduced + Isobutyryl-CoA  (cytosol)
   Genes: JKPJFFLP_00565 or (JKPJFFLP_04804 and JKPJFFLP_04805 and JKPJFFLP_04806) or (JKPJFFLP_00562 and JKPJFFLP_00563 and JKPJFFLP_00564 and JKPJFFLP_00565)

7. 2-oxoisovalerate dehydrogenase (acylating; 3-methyl-2-oxopentanoate), EC 1.2.1.25
   (S)-3-Methyl-2-oxopentanoate + Coenzyme A + Nicotinamide adenine dinucleotide => CO2 + Nicotinamide adenine dinucleotide - reduced + 2-Methylbutanoyl-CoA  (cytosol)
   Genes: JKPJFFLP_00565 or (JKPJFFLP_04804 and JKPJFFLP_04805 and JKPJFFLP_04806) or (JKPJFFLP_00562 and JKPJFFLP_00563 and JKPJFFLP_00564 and JKPJFFLP_00565)

Subsystem: Valine, leucine and isoleucine degradation